Purine synthesis in Actinobacillus pleuropneumoniae serovar 2 str 4226
Subsystem of AGORA2 Actinobacillus pleuropneumoniae serovar 2 str 4226, a genome-scale metabolic model of Actinobacillus pleuropneumoniae serovar 2 str 4226, version 2.01. It holds 12 reactions and 15 genes.

- N6-(1,2-Dicarboxyethyl)-AMP <-> AMP + Fumarate in the cytosol. adenylsuccinate lyase (EC 4.3.2.2), encoded by (WP_005619080.1 or APP2_RS05955) or (APP2_RS05955 or WP_005619080.1).
- (S)-2-[5-Amino-1-(5-phospho-D-ribosyl)imidazole-4-carboxamido]succinate <-> 5-Amino-1-(5-Phospho-D-ribosyl)imidazole-4-carboxamide + Fumarate in the cytosol. adenylosuccinate lyase (EC 4.3.2.2), encoded by (APP2_RS05955 or WP_005619080.1) or (WP_005619080.1 or APP2_RS05955).
- 10-Formyltetrahydrofolate + 5-Amino-1-(5-Phospho-D-ribosyl)imidazole-4-carboxamide <-> 5-Formamido-1-(5-phospho-D-ribosyl)imidazole-4-carboxamide + 5,6,7,8-Tetrahydrofolate in the cytosol. Phosphoribosylaminoimidazolecarboxamide Formyltransferase (EC 2.1.2.3), encoded by 754254.4.1948_12.peg.
- Water + IMP <-> 5-Formamido-1-(5-phospho-D-ribosyl)imidazole-4-carboxamide in the cytosol. IMP Cyclohydrolase (EC 2.1.2.3, 3.5.4.10), encoded by 754254.4.1948_12.peg.
- L-glutamine + Water + 5-Phospho-alpha-D-ribose 1-diphosphate -> L-glutamate + Diphosphate + 5-Phospho-beta-D-ribosylamine in the cytosol. Glutamine Phosphoribosyldiphosphate Amidotransferase (EC 2.4.2.14), encoded by 754254.4.1023.peg.
- ATP + Glycine + 5-Phospho-beta-D-ribosylamine -> ADP + N1-(5-Phospho-D-ribosyl)glycinamide + proton + hydrogenphosphate in the cytosol. phosphoribosylglycinamide synthetase (EC 6.3.4.13), encoded by 754254.4.1639.peg.
- 10-Formyltetrahydrofolate + N1-(5-Phospho-D-ribosyl)glycinamide -> N2-Formyl-N1-(5-phospho-D-ribosyl)glycinamide + proton + 5,6,7,8-Tetrahydrofolate in the cytosol. phosphoribosylglycinamide formyltransferase, irreversible (EC 2.1.2.2), encoded by 754254.4.1711_4.peg.
- ATP + N2-Formyl-N1-(5-phospho-D-ribosyl)glycinamide + L-glutamine + Water -> ADP + 2-(Formamido)-N1-(5-phospho-D-ribosyl)acetamidine + L-glutamate + proton + hydrogenphosphate in the cytosol. Phosphoribosylformylglycinamidine Synthase (EC 6.3.5.3), encoded by 754254.4.2143_5_6.peg or 754254.4.2143_5_6.peg.
- ATP + 2-(Formamido)-N1-(5-phospho-D-ribosyl)acetamidine -> ADP + 5-amino-1-(5-phospho-D-ribosyl)imidazole + 2 proton + hydrogenphosphate in the cytosol. phosphoribosylaminoimidazole synthase (EC 6.3.3.1), encoded by 754254.4.1722_8.peg.
- 5-amino-1-(5-phospho-D-ribosyl)imidazole + ATP + Bicarbonate -> 5-amino-1-(5-phospho-D-ribosyl)imidazole-4-carboxylate + ADP + proton + hydrogenphosphate in the cytosol. Phosphoribosylaminoimidazole carboxylase (EC 4.1.1.21), encoded by 754254.4.2098_9.peg or 754254.4.2100_22.peg or 754254.4.767_9.peg.
- 5-amino-1-(5-phospho-D-ribosyl)imidazole-4-carboxylate + L-aspartate + ATP -> (S)-2-[5-Amino-1-(5-phospho-D-ribosyl)imidazole-4-carboxamido]succinate + ADP + proton + hydrogenphosphate in the cytosol. phosphoribosylaminoimidazolesuccinocarboxamide synthase (EC 6.3.2.6), encoded by 754254.4.117_10.peg.
- ATP + Formate + N1-(5-Phospho-D-ribosyl)glycinamide -> ADP + N2-Formyl-N1-(5-phospho-D-ribosyl)glycinamide + proton + hydrogenphosphate in the cytosol. GAR transformylase-T (EC 2.1.2.-), encoded by APP2_RS08540 or purT or APP2_RS08555.